SRR9205802.asm1 (Gibbons-Lab/2021_microbiome_course_data): Threonine and Lysine Metabolism
Organism: an organism or community that the file does not name
16 reactions and 21 genes.
The model file names no subsystems; reactions are grouped by the subsystem or pathway that their identifiers have in BiGG, VMH, KEGG or MetaCyc, so a group may be only a fragment of its pathway.

1. Aspartate kinase, EC 2.7.2.4
   L-Aspartate + ATP ⇌ 4-Phospho-L-aspartate + ADP  (cytosol)
   Genes: k141_35_98 or k141_55_204

2. Aspartate-semialdehyde dehydrogenase, EC 1.2.1.11
   L-Aspartate 4-semialdehyde + NADP+ + Phosphate ⇌ 4-Phospho-L-aspartate + H+ + NADPH  (cytosol)
   Genes: k141_55_193

3. L-allo-threonine dehydrogenase, EC 1.1.1.381
   L-Allo-threonine + NADP+ ⇌ L-2-Amino-3-oxobutanoate + H+ + NADPH  (cytosol)
   Genes: k141_69_264

4. Homoserine dehydrogenase (NADPH), EC 1.1.1.3
   L-Homoserine + NADP+ ⇌ L-Aspartate 4-semialdehyde + H+ + NADPH  (cytosol)
   Genes: k141_35_98 or k141_55_204

5. Dihydrodipicolinate synthase
   L-Aspartate 4-semialdehyde + Pyruvate → 2,3-Dihydrodipicolinate + 2 H2O + H+  (cytosol)
   Genes: k141_33_161

6. Dihydrodipicolinate reductase (NADPH), EC 1.3.1.26
   2,3-Dihydrodipicolinate + H+ + NADPH → NADP+ + 2,3,4,5-Tetrahydrodipicolinate  (cytosol)
   Genes: k141_35_49

7. Tetrahydrodipicolinate succinylase, EC 2.3.1.117
   H2O + Succinyl-CoA + 2,3,4,5-Tetrahydrodipicolinate → CoA + N-Succinyl-2-L-amino-6-oxoheptanedioate  (cytosol)
   Genes: k141_55_206 or k141_57_18

8. Succinyldiaminopimelate transaminase, EC 2.6.1.17
   2-Oxoglutarate + N-Succinyl-LL-2,6-diaminoheptanedioate ⇌ L-Glutamate + N-Succinyl-2-L-amino-6-oxoheptanedioate  (cytosol)
   Genes: k141_33_30 or k141_35_66 or k141_55_481 or k141_57_40 or k141_69_182

9. Homoserine kinase, EC 2.7.1.39
   ATP + L-Homoserine → ADP + H+ + O-Phospho-L-homoserine  (cytosol)
   Genes: k141_29_30

10. Threonine synthase, EC 4.2.3.1
   H2O + O-Phospho-L-homoserine → Phosphate + L-Threonine  (cytosol)
   Genes: k141_29_29 or k141_57_11

11. Threonine aldolase, EC 4.1.2.48, 4.1.2.5
   L-Threonine → Acetaldehyde + Glycine  (cytosol)
   Genes: k141_57_58

12. Phospho-L-threonine phosphatase (periplasmic), EC 3.1.3
   H2O + L-Threonine O-3-phosphate → Phosphate + L-Threonine  (periplasm)
   Genes: k141_4_44

13. Succinyl-diaminopimelate desuccinylase, EC 3.5.1.18
   H2O + N-Succinyl-LL-2,6-diaminoheptanedioate → LL-2,6-Diaminoheptanedioate + Succinate  (cytosol)
   Genes: k141_35_206

14. Diaminopimelate epimerase, EC 5.1.1.7
   LL-2,6-Diaminoheptanedioate ⇌ Meso-2,6-Diaminoheptanedioate  (cytosol)
   Genes: k141_40_23

15. Diaminopimelate decarboxylase, EC 4.1.1.20
   Meso-2,6-Diaminoheptanedioate + H+ → CO2 + L-Lysine  (cytosol)
   Genes: k141_35_156

16. L-allo-Threonine Aldolase
   L-Allo-threonine → Acetaldehyde + Glycine  (cytosol)
   Genes: k141_57_58

Genes: k141_55_193, k141_35_98, k141_55_204, k141_69_264, k141_35_156, k141_40_23, k141_35_49, k141_33_161, k141_29_30, k141_4_44, k141_35_206, k141_33_30, k141_35_66, k141_55_481, k141_57_40, k141_69_182, k141_55_206, k141_57_18, k141_57_58, k141_29_29, k141_57_11